Cardiolipin Biosynthesis CL(22:5(4Z,7Z,10Z,13Z,16Z)/18:4(6Z,9Z,12Z,15Z)/20:4(5Z,8Z,11Z,14Z)/18:4(6Z,9Z,12Z,15Z)) (SMP0244761)

Organism: Homo sapiens
Category: Metabolite Pathway / Metabolic

Summary
Cardiolipin (CL) is an important component of the inner mitochondrial membrane where it constitutes about 20% of the total lipid composition. It is essential for the optimal function of numerous enzymes that are involved in mitochondrial energy metabolism (Wikipedia). Cardiolipin biosynthesis occurs mainly in the mitochondria, but there also exists an alternative synthesis route for CDP-diacylglycerol that takes place in the endoplasmic reticulum. This second route may supplement this pathway. All membrane-localized enzymes are coloured dark green in the image. First, dihydroxyacetone phosphate (or glycerone phosphate) from glycolysis is used by the cytosolic enzyme glycerol-3-phosphate dehydrogenase [NAD(+)] to synthesize sn-glycerol 3-phosphate. Second, the mitochondrial outer membrane enzyme glycerol-3-phosphate acyltransferase esterifies an acyl-group to the sn-1 position of sn-glycerol 3-phosphate to form 1-acyl-sn-glycerol 3-phosphate (lysophosphatidic acid or LPA). Third, the enzyme 1-acyl-sn-glycerol-3-phosphate acyltransferase converts LPA into phosphatidic acid (PA or 1,2-diacyl-sn-glycerol 3-phosphate) by esterifying an acyl-group to the sn-2 position of the glycerol backbone. PA is then transferred to the inner mitochondrial membrane to continue cardiolipin synthesis. Fourth, magnesium-dependent phosphatidate cytidylyltransferase catalyzes the conversion of PA into CDP-diacylglycerol. Fifth, CDP-diacylglycerol--glycerol-3-phosphate 3-phosphatidyltransferase synthesizes phosphatidylglycerophosphate (PGP). Sixth, phosphatidylglycerophosphatase and protein-tyrosine phosphatase dephosphorylates PGP to form phosphatidylglycerol (PG). Last, cardiolipin synthase catalyzes the synthesis of cardiolipin by transferring a phosphatidyl group from a second CDP-diacylglycerol to PG. It requires a divalent metal cation cofactor.

Proteins
Glycerol-3-phosphate dehydrogenase [NAD(+)], cytoplasmic (GPD1, P21695); 1-Acyl-sn-glycerol-3-phosphate acyltransferase epsilon (AGPAT5, Q9NUQ2); Phosphatidate cytidylyltransferase 2 (CDS2, O95674); CDP-diacylglycerol--glycerol-3-phosphate 3-phosphatidyltransferase, mitochondrial (PGS1, Q32NB8); Phosphatidylglycerophosphatase and protein-tyrosine phosphatase 1 (PTPMT1, Q8WUK0); Cardiolipin synthase (CRLS1, Q9UJA2); Glycerol-3-phosphate acyltransferase

Genes in the diagram
GPAM

Metabolites
Coenzyme A; Cytidine monophosphate; Cytidine triphosphate; Dihydroxyacetone phosphate; Glycerol 3-phosphate; Hydrogen Ion; LysoPA(22:5(4Z,7Z,10Z,13Z,16Z)/0:0); NAD; NADH; Osbondoyl-CoA; PA(22:5(4Z,7Z,10Z,13Z,16Z)/18:4(6Z,9Z,12Z,15Z)); PG(16:0/16:0); Phosphate; Pyrophosphate; Stearidonoyl-CoA; Water

Reactions among these elements
1. Dihydroxyacetone phosphate + NADH => Glycerol 3-phosphate + NAD; enzyme: Glycerol-3-phosphate dehydrogenase [NAD(+)], cytoplasmic (GPD1)
2. Osbondoyl-CoA + Glycerol 3-phosphate => Coenzyme A + LysoPA(22:5(4Z,7Z,10Z,13Z,16Z)/0:0); enzyme: Glycerol-3-phosphate acyltransferase (GPAM)

References
PMID 16678169, PMID 21173190, PMID 22409430, PMID 18238778, PMID 16460752, PMID 24549054, PMID 7772607, PMID 14702039, PMID 17974005